Pathway: Nicotinate and nicotinamide metabolism - Burkholderia cenocepacia HI2424
KEGG pathway bch00760
Organism: Burkholderia cenocepacia HI2424 (Prokaryotes > Bacteria > Betaproteobacteria > Burkholderia)
Projected from a reference pathway through KEGG orthologs, so not all of it need apply to this organism.
Class: Metabolism > Metabolism of cofactors and vitamins

[NAD biosynthesis, aspartate => quinolinate => NAD (module M00115, complete in this genome)]
1. L-Aspartate => Iminoaspartate. L-Aspartate + Oxygen <=> Iminoaspartate + Hydrogen peroxide (R00481, EC 1.4.3.16). Catalysed by L-aspartate oxidase: Bcen2424_2504. Alternatively: L-Aspartate + NAD+ <=> Iminoaspartate + NADH + H+ (R07410, EC 1.4.1.21). Catalysed by aspartate dehydrogenase: Bcen2424_4702. Alternatively: L-Aspartate + NADP+ <=> Iminoaspartate + NADPH + H+ (R07407, EC 1.4.1.21). Catalysed by aspartate dehydrogenase: Bcen2424_4702.
2. Iminoaspartate => Quinolinate. Quinolinate + 2 H2O + Orthophosphate <=> Iminoaspartate + Glycerone phosphate (R04292, EC 2.5.1.72). Catalysed by quinolinate synthase: Bcen2424_2506.
3. Quinolinate => Nicotinate D-ribonucleotide. Nicotinate D-ribonucleotide + Diphosphate + CO2 <=> Quinolinate + 5-Phospho-alpha-D-ribose 1-diphosphate (R03348, EC 2.4.2.19). Catalysed by nicotinate-nucleotide pyrophosphorylase (carboxylating): Bcen2424_2505.
4. Nicotinate D-ribonucleotide <=> Deamino-NAD+. ATP + Nicotinate D-ribonucleotide <=> Diphosphate + Deamino-NAD+ (R03005, EC 2.7.7.1, 2.7.7.18). Catalysed by nicotinate-nucleotide adenylyltransferase: Bcen2424_2297; bifunctional NMN adenylyltransferase/nudix hydrolase: Bcen2424_4887.
5. Deamino-NAD+ => NAD+. ATP + Deamino-NAD+ + Ammonia <=> AMP + Diphosphate + NAD+ (R00189, EC 6.3.1.5). Catalysed by NAD+ synthase: Bcen2424_5278. Alternatively: ATP + Deamino-NAD+ + L-Glutamine + H2O <=> AMP + Diphosphate + NAD+ + L-Glutamate (R00257, EC 6.3.5.1). Catalysed by NAD+ synthase (glutamine-hydrolysing): Bcen2424_2412.

[Nicotinate degradation, nicotinate => fumarate (module M00622, complete in this genome)]
1. Nicotinate => 6-Hydroxynicotinate. Nicotinate + H2O + 2 Ferricytochrome <=> 6-Hydroxynicotinate + 2 Ferrocytochrome + 2 H+ (R09473, EC 1.17.2.1). Catalysed by nicotinate dehydrogenase subunit A: Bcen2424_4043, Bcen2424_6357; nicotinate dehydrogenase subunit B: Bcen2424_4044, Bcen2424_4037, Bcen2424_6356.
2. 6-Hydroxynicotinate => 2,5-Dihydroxypyridine. 6-Hydroxynicotinate + NADH + Oxygen + H+ <=> 2,5-Dihydroxypyridine + NAD+ + CO2 + H2O (R08764, EC 1.14.13.114). Catalysed by 6-hydroxynicotinate 3-monooxygenase: Bcen2424_4042.
3. 2,5-Dihydroxypyridine => N-Formylmaleamic acid. 2,5-Dihydroxypyridine + Oxygen <=> N-Formylmaleamic acid (R09125, EC 1.13.11.9). Catalysed by 2,5-dihydroxypyridine 5,6-dioxygenase: Bcen2424_4039.
4. N-Formylmaleamic acid => Maleamate. N-Formylmaleamic acid + H2O <=> Maleamate + Formate (R09126, EC 3.5.1.106). Catalysed by N-formylmaleamate deformylase: Bcen2424_4040.
5. Maleamate => Maleic acid. Maleic acid + Ammonia <=> Maleamate + H2O (R03540, EC 3.5.1.107). Catalysed by maleamate amidohydrolase: Bcen2424_4038.
6. Maleic acid <=> Fumarate (R01087, EC 5.2.1.1). Catalysed by maleate isomerase: Bcen2424_4041, Bcen2424_6640.

[Further reactions]
- Succinate semialdehyde => Succinate. Succinate semialdehyde + NAD+ + H2O <=> Succinate + NADH + H+ (R00713, EC 1.2.1.16). Catalysed by succinate-semialdehyde dehydrogenase / glutarate-semialdehyde dehydrogenase: Bcen2424_6687, Bcen2424_4409, Bcen2424_5362, Bcen2424_6720.
- Succinate semialdehyde => Succinate. Succinate semialdehyde + NADP+ + H2O <=> Succinate + NADPH + H+ (R00714, EC 1.2.1.16, 1.2.1.79). Catalysed by succinate-semialdehyde dehydrogenase / glutarate-semialdehyde dehydrogenase: Bcen2424_6687, Bcen2424_4409, Bcen2424_5362, Bcen2424_6720.
- Nicotinate D-ribonucleotide <=> Nicotinate. Nicotinate D-ribonucleotide + Diphosphate + ADP + Orthophosphate <=> Nicotinate + 5-Phospho-alpha-D-ribose 1-diphosphate + ATP + H2O + H+ (R01724, EC 6.3.4.21). Catalysed by nicotinate phosphoribosyltransferase: Bcen2424_1100.
- Nicotinate D-ribonucleotide => Nicotinate D-ribonucleoside. Nicotinate D-ribonucleotide + H2O <=> Nicotinate D-ribonucleoside + Orthophosphate (R03346, EC 3.1.3.5). Catalysed by 5'/3'-nucleotidase: Bcen2424_1823, Bcen2424_3354.
- Nicotinamide => Nicotinate. Nicotinamide + H2O <=> Nicotinate + Ammonia (R01268, EC 3.5.1.19). Catalysed by nicotinamidase/pyrazinamidase: Bcen2424_1905.
- Nicotinamide D-ribonucleotide <=> NAD+. ATP + Nicotinamide D-ribonucleotide <=> Diphosphate + NAD+ (R00137, EC 2.7.7.1, 2.7.7.18). Catalysed by nicotinate-nucleotide adenylyltransferase: Bcen2424_2297; bifunctional NMN adenylyltransferase/nudix hydrolase: Bcen2424_4887.
- NAD+ => NADP+. ATP + NAD+ <=> ADP + NADP+ (R00104, EC 2.7.1.23). Catalysed by NAD+ kinase: Bcen2424_0744.
- NAD+ <=> NADP+. NADPH + NAD+ + H+ <=> NADP+ + NADH + H+ (R13176, EC 7.1.1.1). Catalysed by proton-translocating NAD(P)+ transhydrogenase subunit alpha: Bcen2424_0701, Bcen2424_0700; proton-translocating NAD(P)+ transhydrogenase subunit beta: Bcen2424_0702.
- Nicotinamide D-ribonucleotide <=> Nicotinamide. Nicotinamide D-ribonucleotide + Diphosphate <=> Nicotinamide + 5-Phospho-alpha-D-ribose 1-diphosphate (R01271, EC 2.4.2.12). Catalysed by nicotinamide phosphoribosyltransferase: Bcen2424_4886.
- Nicotinamide D-ribonucleotide => Nicotinate D-ribonucleotide. Nicotinamide D-ribonucleotide + H2O <=> Nicotinate D-ribonucleotide + Ammonia (R02322, EC 3.5.1.42). Catalysed by nicotinamide-nucleotide amidase: Bcen2424_0628.
- Nicotinamide D-ribonucleotide => Nicotinamide-beta-riboside. Nicotinamide D-ribonucleotide + H2O <=> Nicotinamide-beta-riboside + Orthophosphate (R02323, EC 3.1.3.5). Catalysed by 5'/3'-nucleotidase: Bcen2424_1823, Bcen2424_3354.

[Compounds on the reference map, across all species]
NAD+; NADP+; Pyruvate; Succinate; L-Aspartate; Glycerone phosphate; Fumarate; Nicotinamide; Propanoate; Succinate semialdehyde; Nicotinate; 4-Aminobutanoate; Nicotinamide D-ribonucleotide; Nicotine; Deamino-NAD+; 2,3-Dimethylmaleate; 6-Hydroxynicotinate; (S)-6-Hydroxynicotine; 2,5-Dihydroxypyridine; Nicotinate D-ribonucleotide; 6-Hydroxypseudooxynicotine; Maleic acid; Maleamate; Methylitaconate; 1-Methylnicotinamide; 2-Methyleneglutarate; (R)-6-Hydroxynicotine; 2,6-Dihydroxypyridine; Nicotinamide-beta-riboside; 2,3,6-Trihydroxypyridine; (2R,3S)-2,3-Dimethylmalate; Quinolinate; 6-Oxo-1,4,5,6-tetrahydronicotinate; Nicotinurate; Iminoaspartate; Nicotinate D-ribonucleoside; N1-Methyl-2-pyridone-5-carboxamide; N1-Methyl-4-pyridone-5-carboxamide; 1-Methylpyrrolinium; 2,6-Dihydroxynicotinate; 2,6-Dihydroxypseudooxynicotine; 4-Methylaminobutyrate; 2,6-Dihydroxy-N-methylmyosmine; Blue pigment; 2-Formylglutarate; (R)-Nicotine; (S)-2-(Hydroxymethyl)glutarate; N-Formylmaleamic acid; 4-Oxo-1-(3-pyridyl)-1-butanone; 3-Succinoylpyridine; 6-Hydroxy-3-succinoylpyridine; Pseudooxynicotine; 3,3'-Bipyridine-2,2',5,5',6,6'-hexol; 5-(N-Methyl-4,5-dihydro-1H-pyrrol-2-yl)pyridin-2-ol; N-Methylmyosmine

[Modules complete in this genome]
- NAD biosynthesis, aspartate => quinolinate => NAD (M00115)
- Nicotinate degradation, nicotinate => fumarate (M00622)

[Related pathways]
- Citrate cycle (TCA cycle); Alanine, aspartate and glutamate metabolism; Tryptophan metabolism; Pyruvate metabolism; C5-Branched dibasic acid metabolism
